1-acyl-sn-glycerol-3-phosphate acyltransferase alpha (gene AGPAT1, UniProt Q99943, HMDBP01581, locus 6p21.3); also called 1-AGP acyltransferase 1, 1-AGPAT 1, 1-acylglycerol-3-phosphate O-acyltransferase 1, LPAAT-alpha, Lysophosphatidic acid acyltransferase alpha, Protein G15 (part 6 of 96)

Organism: Homo sapiens

Associated metabolites:
PA(20:4(5Z,8Z,11Z,14Z)/16:1(9Z)); PA(20:4(5Z,8Z,11Z,14Z)/18:0); PA(20:4(5Z,8Z,11Z,14Z)/18:1(11Z)); PA(20:4(5Z,8Z,11Z,14Z)/18:1(12Z)-2OH(9,10)); PA(20:4(5Z,8Z,11Z,14Z)/18:1(12Z)-O(9S,10R)); PA(20:4(5Z,8Z,11Z,14Z)/18:1(9Z)); PA(20:4(5Z,8Z,11Z,14Z)/18:1(9Z)-O(12,13)); PA(20:4(5Z,8Z,11Z,14Z)/18:2(10E,12Z)+=O(9)); PA(20:4(5Z,8Z,11Z,14Z)/18:2(9Z,11E)+=O(13)); PA(20:4(5Z,8Z,11Z,14Z)/18:2(9Z,12Z)); PA(20:4(5Z,8Z,11Z,14Z)/18:3(10,12,15)-OH(9)); PA(20:4(5Z,8Z,11Z,14Z)/18:3(6Z,9Z,12Z)); PA(20:4(5Z,8Z,11Z,14Z)/18:3(9,11,15)-OH(13)); PA(20:4(5Z,8Z,11Z,14Z)/18:3(9Z,12Z,15Z)); PA(20:4(5Z,8Z,11Z,14Z)/18:4(6Z,9Z,12Z,15Z)); PA(20:4(5Z,8Z,11Z,14Z)/20:0); PA(20:4(5Z,8Z,11Z,14Z)/20:1(11Z)); PA(20:4(5Z,8Z,11Z,14Z)/20:2(11Z,14Z)); PA(20:4(5Z,8Z,11Z,14Z)/20:3(5Z,11Z,14Z)-O(8,9)); PA(20:4(5Z,8Z,11Z,14Z)/20:3(5Z,8Z,11Z)); PA(20:4(5Z,8Z,11Z,14Z)/20:3(5Z,8Z,11Z)-O(14R,15S)); PA(20:4(5Z,8Z,11Z,14Z)/20:3(5Z,8Z,14Z)-O(11S,12R)); PA(20:4(5Z,8Z,11Z,14Z)/20:3(6,8,11)-OH(5)); PA(20:4(5Z,8Z,11Z,14Z)/20:3(8Z,11Z,14Z)); PA(20:4(5Z,8Z,11Z,14Z)/20:3(8Z,11Z,14Z)-2OH(5,6)); PA(20:4(5Z,8Z,11Z,14Z)/20:3(8Z,11Z,14Z)-O(5,6)); PA(20:4(5Z,8Z,11Z,14Z)/20:4(5E,8Z,12Z,14Z)-OH(11R)); PA(20:4(5Z,8Z,11Z,14Z)/20:4(5Z,7E,11Z,14Z)-OH(9)); PA(20:4(5Z,8Z,11Z,14Z)/20:4(5Z,8Z,10E,14Z)-OH(12S)); PA(20:4(5Z,8Z,11Z,14Z)/20:4(5Z,8Z,11Z,13E)+=O(15)); PA(20:4(5Z,8Z,11Z,14Z)/20:4(5Z,8Z,11Z,13E)-OH(15S)); PA(20:4(5Z,8Z,11Z,14Z)/20:4(5Z,8Z,11Z,14Z)); PA(20:4(5Z,8Z,11Z,14Z)/20:4(5Z,8Z,11Z,14Z)-OH(16R)); PA(20:4(5Z,8Z,11Z,14Z)/20:4(5Z,8Z,11Z,14Z)-OH(17)); PA(20:4(5Z,8Z,11Z,14Z)/20:4(5Z,8Z,11Z,14Z)-OH(18R)); PA(20:4(5Z,8Z,11Z,14Z)/20:4(5Z,8Z,11Z,14Z)-OH(19S)); PA(20:4(5Z,8Z,11Z,14Z)/20:4(5Z,8Z,11Z,14Z)-OH(20)); PA(20:4(5Z,8Z,11Z,14Z)/20:4(6E,8Z,11Z,13E)-2OH(5S,15S)); PA(20:4(5Z,8Z,11Z,14Z)/20:4(6E,8Z,11Z,14Z)+=O(5)); PA(20:4(5Z,8Z,11Z,14Z)/20:4(6E,8Z,11Z,14Z)-OH(5S)); PA(20:4(5Z,8Z,11Z,14Z)/20:4(6Z,8E,10E,14Z)-2OH(5S,12R)); PA(20:4(5Z,8Z,11Z,14Z)/20:4(7E,9E,11Z,13E)-3OH(5S,6R,15S)); PA(20:4(5Z,8Z,11Z,14Z)/20:4(8Z,11Z,14Z,17Z)); PA(20:4(5Z,8Z,11Z,14Z)/20:4(8Z,11Z,14Z,17Z)-2OH(5S,6R)); PA(20:4(5Z,8Z,11Z,14Z)/20:5(5Z,8Z,10E,14Z,17Z)-OH(12)); PA(20:4(5Z,8Z,11Z,14Z)/20:5(5Z,8Z,11Z,14Z,16E)-OH(18)); PA(20:4(5Z,8Z,11Z,14Z)/20:5(5Z,8Z,11Z,14Z,16E)-OH(18R)); PA(20:4(5Z,8Z,11Z,14Z)/20:5(5Z,8Z,11Z,14Z,17Z)); PA(20:4(5Z,8Z,11Z,14Z)/20:5(6E,8Z,11Z,14Z,17Z)-OH(5)); PA(20:4(5Z,8Z,11Z,14Z)/20:5(7Z,9Z,11E,13E,17Z)-3OH(5,6,15)); PA(20:4(5Z,8Z,11Z,14Z)/22:0); PA(20:4(5Z,8Z,11Z,14Z)/22:1(13Z)); PA(20:4(5Z,8Z,11Z,14Z)/22:2(13Z,16Z)); PA(20:4(5Z,8Z,11Z,14Z)/22:4(7Z,10Z,13Z,16Z)); PA(20:4(5Z,8Z,11Z,14Z)/22:5(4Z,7Z,10Z,13Z,16Z)); PA(20:4(5Z,8Z,11Z,14Z)/22:5(4Z,7Z,10Z,13Z,19Z)-O(16,17)); PA(20:4(5Z,8Z,11Z,14Z)/22:5(7Z,10Z,13Z,16Z,19Z)); PA(20:4(5Z,8Z,11Z,14Z)/22:6(4Z,7Z,10Z,12E,16Z,19Z)-OH(14)); PA(20:4(5Z,8Z,11Z,14Z)/22:6(4Z,7Z,10Z,13E,15E,19Z)-OH(17)); PA(20:4(5Z,8Z,11Z,14Z)/22:6(4Z,7Z,10Z,13Z,16Z,19Z)); PA(20:4(5Z,8Z,11Z,14Z)/22:6(4Z,7Z,11E,13Z,15E,19Z)-2OH(10S,17)); PA(20:4(5Z,8Z,11Z,14Z)/22:6(4Z,8Z,10Z,13Z,16Z,19Z)-OH(7)); PA(20:4(5Z,8Z,11Z,14Z)/22:6(5Z,7Z,10Z,13Z,16Z,19Z)-OH(4)); PA(20:4(5Z,8Z,11Z,14Z)/22:6(5Z,8E,10Z,13Z,15E,19Z)-2OH(7S, 17S)); PA(20:4(5Z,8Z,11Z,14Z)/24:0); PA(20:4(5Z,8Z,11Z,14Z)/24:1(15Z)); PA(20:4(5Z,8Z,11Z,14Z)/5-iso PGF2VI); PA(20:4(5Z,8Z,11Z,14Z)/6 keto-PGF1alpha); PA(20:4(5Z,8Z,11Z,14Z)/LTE4); PA(20:4(5Z,8Z,11Z,14Z)/PGD1); PA(20:4(5Z,8Z,11Z,14Z)/PGD2); PA(20:4(5Z,8Z,11Z,14Z)/PGE1); PA(20:4(5Z,8Z,11Z,14Z)/PGE2); PA(20:4(5Z,8Z,11Z,14Z)/PGF1alpha); PA(20:4(5Z,8Z,11Z,14Z)/PGF2alpha); PA(20:4(5Z,8Z,11Z,14Z)/PGJ2); PA(20:4(5Z,8Z,11Z,14Z)/TXB2); PA(20:4(6E,8Z,11Z,13E)-2OH(5S,15S)/10:0); PA(20:4(6E,8Z,11Z,13E)-2OH(5S,15S)/12:0); PA(20:4(6E,8Z,11Z,13E)-2OH(5S,15S)/13:0); PA(20:4(6E,8Z,11Z,13E)-2OH(5S,15S)/14:0); PA(20:4(6E,8Z,11Z,13E)-2OH(5S,15S)/14:1(9Z)); PA(20:4(6E,8Z,11Z,13E)-2OH(5S,15S)/15:0); PA(20:4(6E,8Z,11Z,13E)-2OH(5S,15S)/16:0); PA(20:4(6E,8Z,11Z,13E)-2OH(5S,15S)/16:1(9Z)); PA(20:4(6E,8Z,11Z,13E)-2OH(5S,15S)/17:0); PA(20:4(6E,8Z,11Z,13E)-2OH(5S,15S)/18:0); PA(20:4(6E,8Z,11Z,13E)-2OH(5S,15S)/18:1(11Z)); PA(20:4(6E,8Z,11Z,13E)-2OH(5S,15S)/18:1(9Z)); PA(20:4(6E,8Z,11Z,13E)-2OH(5S,15S)/18:2(9Z,11Z)); PA(20:4(6E,8Z,11Z,13E)-2OH(5S,15S)/18:2(9Z,12Z)); PA(20:4(6E,8Z,11Z,13E)-2OH(5S,15S)/18:3(6Z,9Z,12Z)); PA(20:4(6E,8Z,11Z,13E)-2OH(5S,15S)/18:3(9Z,12Z,15Z)); PA(20:4(6E,8Z,11Z,13E)-2OH(5S,15S)/18:4(6Z,9Z,12Z,15Z)); PA(20:4(6E,8Z,11Z,13E)-2OH(5S,15S)/19:0); PA(20:4(6E,8Z,11Z,13E)-2OH(5S,15S)/19:2(10Z,13Z)); PA(20:4(6E,8Z,11Z,13E)-2OH(5S,15S)/20:0); PA(20:4(6E,8Z,11Z,13E)-2OH(5S,15S)/20:1(11Z)); PA(20:4(6E,8Z,11Z,13E)-2OH(5S,15S)/20:2(11Z,14Z)); PA(20:4(6E,8Z,11Z,13E)-2OH(5S,15S)/20:3(5Z,8Z,11Z)); PA(20:4(6E,8Z,11Z,13E)-2OH(5S,15S)/20:3(8Z,11Z,14Z)); PA(20:4(6E,8Z,11Z,13E)-2OH(5S,15S)/20:4(5Z,8Z,11Z,14Z)); PA(20:4(6E,8Z,11Z,13E)-2OH(5S,15S)/20:4(8Z,11Z,14Z,17Z)); PA(20:4(6E,8Z,11Z,13E)-2OH(5S,15S)/20:5(5Z,8Z,11Z,14Z,17Z)); PA(20:4(6E,8Z,11Z,13E)-2OH(5S,15S)/21:0); PA(20:4(6E,8Z,11Z,13E)-2OH(5S,15S)/22:0); PA(20:4(6E,8Z,11Z,13E)-2OH(5S,15S)/22:1(13Z)); PA(20:4(6E,8Z,11Z,13E)-2OH(5S,15S)/22:2(13Z,16Z)); PA(20:4(6E,8Z,11Z,13E)-2OH(5S,15S)/22:4(7Z,10Z,13Z,16Z)); PA(20:4(6E,8Z,11Z,13E)-2OH(5S,15S)/22:5(4Z,7Z,10Z,13Z,16Z)); PA(20:4(6E,8Z,11Z,13E)-2OH(5S,15S)/22:5(7Z,10Z,13Z,16Z,19Z)); PA(20:4(6E,8Z,11Z,13E)-2OH(5S,15S)/22:6(4Z,7Z,10Z,13Z,16Z,19Z)); PA(20:4(6E,8Z,11Z,13E)-2OH(5S,15S)/24:0); PA(20:4(6E,8Z,11Z,13E)-2OH(5S,15S)/24:1(15Z)); PA(20:4(6E,8Z,11Z,13E)-2OH(5S,15S)/2:0); PA(20:4(6E,8Z,11Z,13E)-2OH(5S,15S)/8:0); PA(20:4(6E,8Z,11Z,13E)-2OH(5S,15S)/a-13:0); PA(20:4(6E,8Z,11Z,13E)-2OH(5S,15S)/a-15:0); PA(20:4(6E,8Z,11Z,13E)-2OH(5S,15S)/a-17:0); PA(20:4(6E,8Z,11Z,13E)-2OH(5S,15S)/a-21:0); PA(20:4(6E,8Z,11Z,13E)-2OH(5S,15S)/a-25:0); PA(20:4(6E,8Z,11Z,13E)-2OH(5S,15S)/i-12:0); PA(20:4(6E,8Z,11Z,13E)-2OH(5S,15S)/i-13:0); PA(20:4(6E,8Z,11Z,13E)-2OH(5S,15S)/i-14:0); PA(20:4(6E,8Z,11Z,13E)-2OH(5S,15S)/i-15:0); PA(20:4(6E,8Z,11Z,13E)-2OH(5S,15S)/i-16:0); PA(20:4(6E,8Z,11Z,13E)-2OH(5S,15S)/i-17:0); PA(20:4(6E,8Z,11Z,13E)-2OH(5S,15S)/i-18:0); PA(20:4(6E,8Z,11Z,13E)-2OH(5S,15S)/i-19:0); PA(20:4(6E,8Z,11Z,13E)-2OH(5S,15S)/i-20:0); PA(20:4(6E,8Z,11Z,13E)-2OH(5S,15S)/i-21:0); PA(20:4(6E,8Z,11Z,13E)-2OH(5S,15S)/i-22:0); PA(20:4(6E,8Z,11Z,13E)-2OH(5S,15S)/i-24:0); PA(20:4(6E,8Z,11Z,13E)-2OH(5S,15S)/P-16:0); PA(20:4(6E,8Z,11Z,14Z)+=O(5)/10:0); PA(20:4(6E,8Z,11Z,14Z)+=O(5)/12:0); PA(20:4(6E,8Z,11Z,14Z)+=O(5)/13:0); PA(20:4(6E,8Z,11Z,14Z)+=O(5)/14:0); PA(20:4(6E,8Z,11Z,14Z)+=O(5)/14:1(9Z)); PA(20:4(6E,8Z,11Z,14Z)+=O(5)/15:0); PA(20:4(6E,8Z,11Z,14Z)+=O(5)/16:0); PA(20:4(6E,8Z,11Z,14Z)+=O(5)/16:1(9Z)); PA(20:4(6E,8Z,11Z,14Z)+=O(5)/17:0); PA(20:4(6E,8Z,11Z,14Z)+=O(5)/18:0); PA(20:4(6E,8Z,11Z,14Z)+=O(5)/18:1(11Z)); PA(20:4(6E,8Z,11Z,14Z)+=O(5)/18:1(9Z)); PA(20:4(6E,8Z,11Z,14Z)+=O(5)/18:2(9Z,11Z)); PA(20:4(6E,8Z,11Z,14Z)+=O(5)/18:2(9Z,12Z)); PA(20:4(6E,8Z,11Z,14Z)+=O(5)/18:3(6Z,9Z,12Z)); PA(20:4(6E,8Z,11Z,14Z)+=O(5)/18:3(9Z,12Z,15Z)); PA(20:4(6E,8Z,11Z,14Z)+=O(5)/18:4(6Z,9Z,12Z,15Z)); PA(20:4(6E,8Z,11Z,14Z)+=O(5)/19:0); PA(20:4(6E,8Z,11Z,14Z)+=O(5)/19:2(10Z,13Z)); PA(20:4(6E,8Z,11Z,14Z)+=O(5)/20:0); PA(20:4(6E,8Z,11Z,14Z)+=O(5)/20:1(11Z)); PA(20:4(6E,8Z,11Z,14Z)+=O(5)/20:2(11Z,14Z)); PA(20:4(6E,8Z,11Z,14Z)+=O(5)/20:3(5Z,8Z,11Z)); PA(20:4(6E,8Z,11Z,14Z)+=O(5)/20:3(8Z,11Z,14Z)); PA(20:4(6E,8Z,11Z,14Z)+=O(5)/20:4(5Z,8Z,11Z,14Z)); PA(20:4(6E,8Z,11Z,14Z)+=O(5)/20:4(8Z,11Z,14Z,17Z)); PA(20:4(6E,8Z,11Z,14Z)+=O(5)/20:5(5Z,8Z,11Z,14Z,17Z)); PA(20:4(6E,8Z,11Z,14Z)+=O(5)/21:0); PA(20:4(6E,8Z,11Z,14Z)+=O(5)/22:0); PA(20:4(6E,8Z,11Z,14Z)+=O(5)/22:1(13Z)); PA(20:4(6E,8Z,11Z,14Z)+=O(5)/22:2(13Z,16Z)); PA(20:4(6E,8Z,11Z,14Z)+=O(5)/22:4(7Z,10Z,13Z,16Z)); PA(20:4(6E,8Z,11Z,14Z)+=O(5)/22:5(4Z,7Z,10Z,13Z,16Z)); PA(20:4(6E,8Z,11Z,14Z)+=O(5)/22:5(7Z,10Z,13Z,16Z,19Z)); PA(20:4(6E,8Z,11Z,14Z)+=O(5)/22:6(4Z,7Z,10Z,13Z,16Z,19Z)); PA(20:4(6E,8Z,11Z,14Z)+=O(5)/24:0); PA(20:4(6E,8Z,11Z,14Z)+=O(5)/24:1(15Z)); PA(20:4(6E,8Z,11Z,14Z)+=O(5)/2:0); PA(20:4(6E,8Z,11Z,14Z)+=O(5)/8:0); PA(20:4(6E,8Z,11Z,14Z)+=O(5)/a-13:0); PA(20:4(6E,8Z,11Z,14Z)+=O(5)/a-15:0); PA(20:4(6E,8Z,11Z,14Z)+=O(5)/a-17:0); PA(20:4(6E,8Z,11Z,14Z)+=O(5)/a-21:0); PA(20:4(6E,8Z,11Z,14Z)+=O(5)/a-25:0); PA(20:4(6E,8Z,11Z,14Z)+=O(5)/i-12:0); PA(20:4(6E,8Z,11Z,14Z)+=O(5)/i-13:0); PA(20:4(6E,8Z,11Z,14Z)+=O(5)/i-14:0); PA(20:4(6E,8Z,11Z,14Z)+=O(5)/i-15:0); PA(20:4(6E,8Z,11Z,14Z)+=O(5)/i-16:0); PA(20:4(6E,8Z,11Z,14Z)+=O(5)/i-17:0); PA(20:4(6E,8Z,11Z,14Z)+=O(5)/i-18:0); PA(20:4(6E,8Z,11Z,14Z)+=O(5)/i-19:0); PA(20:4(6E,8Z,11Z,14Z)+=O(5)/i-20:0); PA(20:4(6E,8Z,11Z,14Z)+=O(5)/i-21:0); PA(20:4(6E,8Z,11Z,14Z)+=O(5)/i-22:0); PA(20:4(6E,8Z,11Z,14Z)+=O(5)/i-24:0); PA(20:4(6E,8Z,11Z,14Z)+=O(5)/P-16:0); PA(20:4(6E,8Z,11Z,14Z)-OH(5S)/10:0); PA(20:4(6E,8Z,11Z,14Z)-OH(5S)/12:0); PA(20:4(6E,8Z,11Z,14Z)-OH(5S)/13:0); PA(20:4(6E,8Z,11Z,14Z)-OH(5S)/14:0); PA(20:4(6E,8Z,11Z,14Z)-OH(5S)/14:1(9Z)); PA(20:4(6E,8Z,11Z,14Z)-OH(5S)/15:0); PA(20:4(6E,8Z,11Z,14Z)-OH(5S)/16:0); PA(20:4(6E,8Z,11Z,14Z)-OH(5S)/16:1(9Z)); PA(20:4(6E,8Z,11Z,14Z)-OH(5S)/17:0); PA(20:4(6E,8Z,11Z,14Z)-OH(5S)/18:0); PA(20:4(6E,8Z,11Z,14Z)-OH(5S)/18:1(11Z)); PA(20:4(6E,8Z,11Z,14Z)-OH(5S)/18:1(9Z)); PA(20:4(6E,8Z,11Z,14Z)-OH(5S)/18:2(9Z,11Z)); PA(20:4(6E,8Z,11Z,14Z)-OH(5S)/18:2(9Z,12Z)); PA(20:4(6E,8Z,11Z,14Z)-OH(5S)/18:3(6Z,9Z,12Z)); PA(20:4(6E,8Z,11Z,14Z)-OH(5S)/18:3(9Z,12Z,15Z)); PA(20:4(6E,8Z,11Z,14Z)-OH(5S)/18:4(6Z,9Z,12Z,15Z)); PA(20:4(6E,8Z,11Z,14Z)-OH(5S)/19:0); PA(20:4(6E,8Z,11Z,14Z)-OH(5S)/19:2(10Z,13Z)); PA(20:4(6E,8Z,11Z,14Z)-OH(5S)/20:0); PA(20:4(6E,8Z,11Z,14Z)-OH(5S)/20:1(11Z)); PA(20:4(6E,8Z,11Z,14Z)-OH(5S)/20:2(11Z,14Z)); PA(20:4(6E,8Z,11Z,14Z)-OH(5S)/20:3(5Z,8Z,11Z)); PA(20:4(6E,8Z,11Z,14Z)-OH(5S)/20:3(8Z,11Z,14Z)); PA(20:4(6E,8Z,11Z,14Z)-OH(5S)/20:4(5Z,8Z,11Z,14Z)); PA(20:4(6E,8Z,11Z,14Z)-OH(5S)/20:4(8Z,11Z,14Z,17Z)); PA(20:4(6E,8Z,11Z,14Z)-OH(5S)/20:5(5Z,8Z,11Z,14Z,17Z)); PA(20:4(6E,8Z,11Z,14Z)-OH(5S)/21:0); PA(20:4(6E,8Z,11Z,14Z)-OH(5S)/22:0); PA(20:4(6E,8Z,11Z,14Z)-OH(5S)/22:1(13Z)); PA(20:4(6E,8Z,11Z,14Z)-OH(5S)/22:2(13Z,16Z)); PA(20:4(6E,8Z,11Z,14Z)-OH(5S)/22:4(7Z,10Z,13Z,16Z)); PA(20:4(6E,8Z,11Z,14Z)-OH(5S)/22:5(4Z,7Z,10Z,13Z,16Z)); PA(20:4(6E,8Z,11Z,14Z)-OH(5S)/22:5(7Z,10Z,13Z,16Z,19Z)); PA(20:4(6E,8Z,11Z,14Z)-OH(5S)/22:6(4Z,7Z,10Z,13Z,16Z,19Z)); PA(20:4(6E,8Z,11Z,14Z)-OH(5S)/24:0); PA(20:4(6E,8Z,11Z,14Z)-OH(5S)/24:1(15Z)); PA(20:4(6E,8Z,11Z,14Z)-OH(5S)/2:0); PA(20:4(6E,8Z,11Z,14Z)-OH(5S)/8:0); PA(20:4(6E,8Z,11Z,14Z)-OH(5S)/a-13:0); PA(20:4(6E,8Z,11Z,14Z)-OH(5S)/a-15:0); PA(20:4(6E,8Z,11Z,14Z)-OH(5S)/a-17:0); PA(20:4(6E,8Z,11Z,14Z)-OH(5S)/a-21:0); PA(20:4(6E,8Z,11Z,14Z)-OH(5S)/a-25:0); PA(20:4(6E,8Z,11Z,14Z)-OH(5S)/i-12:0); PA(20:4(6E,8Z,11Z,14Z)-OH(5S)/i-13:0); PA(20:4(6E,8Z,11Z,14Z)-OH(5S)/i-14:0); PA(20:4(6E,8Z,11Z,14Z)-OH(5S)/i-15:0); PA(20:4(6E,8Z,11Z,14Z)-OH(5S)/i-16:0); PA(20:4(6E,8Z,11Z,14Z)-OH(5S)/i-17:0); PA(20:4(6E,8Z,11Z,14Z)-OH(5S)/i-18:0); PA(20:4(6E,8Z,11Z,14Z)-OH(5S)/i-19:0); PA(20:4(6E,8Z,11Z,14Z)-OH(5S)/i-20:0); PA(20:4(6E,8Z,11Z,14Z)-OH(5S)/i-21:0); PA(20:4(6E,8Z,11Z,14Z)-OH(5S)/i-22:0); PA(20:4(6E,8Z,11Z,14Z)-OH(5S)/i-24:0); PA(20:4(6E,8Z,11Z,14Z)-OH(5S)/P-16:0); PA(20:4(6Z,8E,10E,14Z)-2OH(5S,12R)/10:0); PA(20:4(6Z,8E,10E,14Z)-2OH(5S,12R)/12:0); PA(20:4(6Z,8E,10E,14Z)-2OH(5S,12R)/13:0); PA(20:4(6Z,8E,10E,14Z)-2OH(5S,12R)/14:0); PA(20:4(6Z,8E,10E,14Z)-2OH(5S,12R)/14:1(9Z)); PA(20:4(6Z,8E,10E,14Z)-2OH(5S,12R)/15:0); PA(20:4(6Z,8E,10E,14Z)-2OH(5S,12R)/16:0); PA(20:4(6Z,8E,10E,14Z)-2OH(5S,12R)/16:1(9Z)); PA(20:4(6Z,8E,10E,14Z)-2OH(5S,12R)/17:0); PA(20:4(6Z,8E,10E,14Z)-2OH(5S,12R)/18:0); PA(20:4(6Z,8E,10E,14Z)-2OH(5S,12R)/18:1(11Z)); PA(20:4(6Z,8E,10E,14Z)-2OH(5S,12R)/18:1(9Z)); PA(20:4(6Z,8E,10E,14Z)-2OH(5S,12R)/18:2(9Z,11Z)); PA(20:4(6Z,8E,10E,14Z)-2OH(5S,12R)/18:2(9Z,12Z)); PA(20:4(6Z,8E,10E,14Z)-2OH(5S,12R)/18:3(6Z,9Z,12Z)); PA(20:4(6Z,8E,10E,14Z)-2OH(5S,12R)/18:3(9Z,12Z,15Z)); PA(20:4(6Z,8E,10E,14Z)-2OH(5S,12R)/18:4(6Z,9Z,12Z,15Z)); PA(20:4(6Z,8E,10E,14Z)-2OH(5S,12R)/19:0); PA(20:4(6Z,8E,10E,14Z)-2OH(5S,12R)/19:2(10Z,13Z)); PA(20:4(6Z,8E,10E,14Z)-2OH(5S,12R)/20:0); PA(20:4(6Z,8E,10E,14Z)-2OH(5S,12R)/20:1(11Z)); PA(20:4(6Z,8E,10E,14Z)-2OH(5S,12R)/20:2(11Z,14Z)); PA(20:4(6Z,8E,10E,14Z)-2OH(5S,12R)/20:3(5Z,8Z,11Z)); PA(20:4(6Z,8E,10E,14Z)-2OH(5S,12R)/20:3(8Z,11Z,14Z)); PA(20:4(6Z,8E,10E,14Z)-2OH(5S,12R)/20:4(5Z,8Z,11Z,14Z)); PA(20:4(6Z,8E,10E,14Z)-2OH(5S,12R)/20:4(8Z,11Z,14Z,17Z)); PA(20:4(6Z,8E,10E,14Z)-2OH(5S,12R)/20:5(5Z,8Z,11Z,14Z,17Z)); PA(20:4(6Z,8E,10E,14Z)-2OH(5S,12R)/21:0); PA(20:4(6Z,8E,10E,14Z)-2OH(5S,12R)/22:0); PA(20:4(6Z,8E,10E,14Z)-2OH(5S,12R)/22:1(13Z)); PA(20:4(6Z,8E,10E,14Z)-2OH(5S,12R)/22:2(13Z,16Z)); PA(20:4(6Z,8E,10E,14Z)-2OH(5S,12R)/22:4(7Z,10Z,13Z,16Z)); PA(20:4(6Z,8E,10E,14Z)-2OH(5S,12R)/22:5(4Z,7Z,10Z,13Z,16Z)); PA(20:4(6Z,8E,10E,14Z)-2OH(5S,12R)/22:5(7Z,10Z,13Z,16Z,19Z)); PA(20:4(6Z,8E,10E,14Z)-2OH(5S,12R)/22:6(4Z,7Z,10Z,13Z,16Z,19Z)); PA(20:4(6Z,8E,10E,14Z)-2OH(5S,12R)/24:0); PA(20:4(6Z,8E,10E,14Z)-2OH(5S,12R)/24:1(15Z)); PA(20:4(6Z,8E,10E,14Z)-2OH(5S,12R)/2:0); PA(20:4(6Z,8E,10E,14Z)-2OH(5S,12R)/8:0); PA(20:4(6Z,8E,10E,14Z)-2OH(5S,12R)/a-13:0); PA(20:4(6Z,8E,10E,14Z)-2OH(5S,12R)/a-15:0); PA(20:4(6Z,8E,10E,14Z)-2OH(5S,12R)/a-17:0); PA(20:4(6Z,8E,10E,14Z)-2OH(5S,12R)/a-21:0); PA(20:4(6Z,8E,10E,14Z)-2OH(5S,12R)/a-25:0); PA(20:4(6Z,8E,10E,14Z)-2OH(5S,12R)/i-12:0); PA(20:4(6Z,8E,10E,14Z)-2OH(5S,12R)/i-13:0); PA(20:4(6Z,8E,10E,14Z)-2OH(5S,12R)/i-14:0); PA(20:4(6Z,8E,10E,14Z)-2OH(5S,12R)/i-15:0); PA(20:4(6Z,8E,10E,14Z)-2OH(5S,12R)/i-16:0); PA(20:4(6Z,8E,10E,14Z)-2OH(5S,12R)/i-17:0); PA(20:4(6Z,8E,10E,14Z)-2OH(5S,12R)/i-18:0); PA(20:4(6Z,8E,10E,14Z)-2OH(5S,12R)/i-19:0); PA(20:4(6Z,8E,10E,14Z)-2OH(5S,12R)/i-20:0); PA(20:4(6Z,8E,10E,14Z)-2OH(5S,12R)/i-21:0); PA(20:4(6Z,8E,10E,14Z)-2OH(5S,12R)/i-22:0); PA(20:4(6Z,8E,10E,14Z)-2OH(5S,12R)/i-24:0); PA(20:4(6Z,8E,10E,14Z)-2OH(5S,12R)/P-16:0); PA(20:4(7E,9E,11Z,13E)-3OH(5S,6R,15S)/10:0); PA(20:4(7E,9E,11Z,13E)-3OH(5S,6R,15S)/12:0); PA(20:4(7E,9E,11Z,13E)-3OH(5S,6R,15S)/13:0); PA(20:4(7E,9E,11Z,13E)-3OH(5S,6R,15S)/14:0); PA(20:4(7E,9E,11Z,13E)-3OH(5S,6R,15S)/14:1(9Z)); PA(20:4(7E,9E,11Z,13E)-3OH(5S,6R,15S)/15:0); PA(20:4(7E,9E,11Z,13E)-3OH(5S,6R,15S)/16:0); PA(20:4(7E,9E,11Z,13E)-3OH(5S,6R,15S)/16:1(9Z)); PA(20:4(7E,9E,11Z,13E)-3OH(5S,6R,15S)/17:0); PA(20:4(7E,9E,11Z,13E)-3OH(5S,6R,15S)/18:0); PA(20:4(7E,9E,11Z,13E)-3OH(5S,6R,15S)/18:1(11Z)); PA(20:4(7E,9E,11Z,13E)-3OH(5S,6R,15S)/18:1(9Z)); PA(20:4(7E,9E,11Z,13E)-3OH(5S,6R,15S)/18:2(9Z,11Z)); PA(20:4(7E,9E,11Z,13E)-3OH(5S,6R,15S)/18:2(9Z,12Z)); PA(20:4(7E,9E,11Z,13E)-3OH(5S,6R,15S)/18:3(6Z,9Z,12Z)); PA(20:4(7E,9E,11Z,13E)-3OH(5S,6R,15S)/18:3(9Z,12Z,15Z)); PA(20:4(7E,9E,11Z,13E)-3OH(5S,6R,15S)/18:4(6Z,9Z,12Z,15Z)); PA(20:4(7E,9E,11Z,13E)-3OH(5S,6R,15S)/19:0); PA(20:4(7E,9E,11Z,13E)-3OH(5S,6R,15S)/19:2(10Z,13Z)); PA(20:4(7E,9E,11Z,13E)-3OH(5S,6R,15S)/20:0); PA(20:4(7E,9E,11Z,13E)-3OH(5S,6R,15S)/20:1(11Z)); PA(20:4(7E,9E,11Z,13E)-3OH(5S,6R,15S)/20:2(11Z,14Z)); PA(20:4(7E,9E,11Z,13E)-3OH(5S,6R,15S)/20:3(5Z,8Z,11Z)); PA(20:4(7E,9E,11Z,13E)-3OH(5S,6R,15S)/20:3(8Z,11Z,14Z)); PA(20:4(7E,9E,11Z,13E)-3OH(5S,6R,15S)/20:4(5Z,8Z,11Z,14Z)); PA(20:4(7E,9E,11Z,13E)-3OH(5S,6R,15S)/20:4(8Z,11Z,14Z,17Z)); PA(20:4(7E,9E,11Z,13E)-3OH(5S,6R,15S)/20:5(5Z,8Z,11Z,14Z,17Z)); PA(20:4(7E,9E,11Z,13E)-3OH(5S,6R,15S)/21:0); PA(20:4(7E,9E,11Z,13E)-3OH(5S,6R,15S)/22:0); PA(20:4(7E,9E,11Z,13E)-3OH(5S,6R,15S)/22:1(13Z)); PA(20:4(7E,9E,11Z,13E)-3OH(5S,6R,15S)/22:2(13Z,16Z)); PA(20:4(7E,9E,11Z,13E)-3OH(5S,6R,15S)/22:4(7Z,10Z,13Z,16Z)); PA(20:4(7E,9E,11Z,13E)-3OH(5S,6R,15S)/22:5(4Z,7Z,10Z,13Z,16Z)); PA(20:4(7E,9E,11Z,13E)-3OH(5S,6R,15S)/22:5(7Z,10Z,13Z,16Z,19Z)); PA(20:4(7E,9E,11Z,13E)-3OH(5S,6R,15S)/22:6(4Z,7Z,10Z,13Z,16Z,19Z)); PA(20:4(7E,9E,11Z,13E)-3OH(5S,6R,15S)/24:0); PA(20:4(7E,9E,11Z,13E)-3OH(5S,6R,15S)/24:1(15Z)); PA(20:4(7E,9E,11Z,13E)-3OH(5S,6R,15S)/2:0); PA(20:4(7E,9E,11Z,13E)-3OH(5S,6R,15S)/8:0); PA(20:4(7E,9E,11Z,13E)-3OH(5S,6R,15S)/a-13:0); PA(20:4(7E,9E,11Z,13E)-3OH(5S,6R,15S)/a-15:0); PA(20:4(7E,9E,11Z,13E)-3OH(5S,6R,15S)/a-17:0); PA(20:4(7E,9E,11Z,13E)-3OH(5S,6R,15S)/a-21:0); PA(20:4(7E,9E,11Z,13E)-3OH(5S,6R,15S)/a-25:0); PA(20:4(7E,9E,11Z,13E)-3OH(5S,6R,15S)/i-12:0); PA(20:4(7E,9E,11Z,13E)-3OH(5S,6R,15S)/i-13:0); PA(20:4(7E,9E,11Z,13E)-3OH(5S,6R,15S)/i-14:0); PA(20:4(7E,9E,11Z,13E)-3OH(5S,6R,15S)/i-15:0); PA(20:4(7E,9E,11Z,13E)-3OH(5S,6R,15S)/i-16:0); PA(20:4(7E,9E,11Z,13E)-3OH(5S,6R,15S)/i-17:0); PA(20:4(7E,9E,11Z,13E)-3OH(5S,6R,15S)/i-18:0); PA(20:4(7E,9E,11Z,13E)-3OH(5S,6R,15S)/i-19:0); PA(20:4(7E,9E,11Z,13E)-3OH(5S,6R,15S)/i-20:0); PA(20:4(7E,9E,11Z,13E)-3OH(5S,6R,15S)/i-21:0); PA(20:4(7E,9E,11Z,13E)-3OH(5S,6R,15S)/i-22:0); PA(20:4(7E,9E,11Z,13E)-3OH(5S,6R,15S)/i-24:0); PA(20:4(7E,9E,11Z,13E)-3OH(5S,6R,15S)/P-16:0); PA(20:4(8Z,11Z,14Z,17Z)-2OH(5S,6R)/10:0); PA(20:4(8Z,11Z,14Z,17Z)-2OH(5S,6R)/12:0); PA(20:4(8Z,11Z,14Z,17Z)-2OH(5S,6R)/13:0); PA(20:4(8Z,11Z,14Z,17Z)-2OH(5S,6R)/14:0); PA(20:4(8Z,11Z,14Z,17Z)-2OH(5S,6R)/14:1(9Z)); PA(20:4(8Z,11Z,14Z,17Z)-2OH(5S,6R)/15:0); PA(20:4(8Z,11Z,14Z,17Z)-2OH(5S,6R)/16:0); PA(20:4(8Z,11Z,14Z,17Z)-2OH(5S,6R)/16:1(9Z)); PA(20:4(8Z,11Z,14Z,17Z)-2OH(5S,6R)/17:0); PA(20:4(8Z,11Z,14Z,17Z)-2OH(5S,6R)/18:0); PA(20:4(8Z,11Z,14Z,17Z)-2OH(5S,6R)/18:1(11Z)); PA(20:4(8Z,11Z,14Z,17Z)-2OH(5S,6R)/18:1(9Z)); PA(20:4(8Z,11Z,14Z,17Z)-2OH(5S,6R)/18:2(9Z,11Z)); PA(20:4(8Z,11Z,14Z,17Z)-2OH(5S,6R)/18:2(9Z,12Z)); PA(20:4(8Z,11Z,14Z,17Z)-2OH(5S,6R)/18:3(6Z,9Z,12Z)); PA(20:4(8Z,11Z,14Z,17Z)-2OH(5S,6R)/18:3(9Z,12Z,15Z)); PA(20:4(8Z,11Z,14Z,17Z)-2OH(5S,6R)/18:4(6Z,9Z,12Z,15Z)); PA(20:4(8Z,11Z,14Z,17Z)-2OH(5S,6R)/19:0); PA(20:4(8Z,11Z,14Z,17Z)-2OH(5S,6R)/19:2(10Z,13Z)); PA(20:4(8Z,11Z,14Z,17Z)-2OH(5S,6R)/20:0); PA(20:4(8Z,11Z,14Z,17Z)-2OH(5S,6R)/20:1(11Z)); PA(20:4(8Z,11Z,14Z,17Z)-2OH(5S,6R)/20:2(11Z,14Z)); PA(20:4(8Z,11Z,14Z,17Z)-2OH(5S,6R)/20:3(5Z,8Z,11Z)); PA(20:4(8Z,11Z,14Z,17Z)-2OH(5S,6R)/20:3(8Z,11Z,14Z)); PA(20:4(8Z,11Z,14Z,17Z)-2OH(5S,6R)/20:4(5Z,8Z,11Z,14Z)); PA(20:4(8Z,11Z,14Z,17Z)-2OH(5S,6R)/20:4(8Z,11Z,14Z,17Z)); PA(20:4(8Z,11Z,14Z,17Z)-2OH(5S,6R)/20:5(5Z,8Z,11Z,14Z,17Z)); PA(20:4(8Z,11Z,14Z,17Z)-2OH(5S,6R)/21:0); PA(20:4(8Z,11Z,14Z,17Z)-2OH(5S,6R)/22:0); PA(20:4(8Z,11Z,14Z,17Z)-2OH(5S,6R)/22:1(13Z)); PA(20:4(8Z,11Z,14Z,17Z)-2OH(5S,6R)/22:2(13Z,16Z)); PA(20:4(8Z,11Z,14Z,17Z)-2OH(5S,6R)/22:4(7Z,10Z,13Z,16Z)); PA(20:4(8Z,11Z,14Z,17Z)-2OH(5S,6R)/22:5(4Z,7Z,10Z,13Z,16Z)); PA(20:4(8Z,11Z,14Z,17Z)-2OH(5S,6R)/22:5(7Z,10Z,13Z,16Z,19Z)); PA(20:4(8Z,11Z,14Z,17Z)-2OH(5S,6R)/22:6(4Z,7Z,10Z,13Z,16Z,19Z)); PA(20:4(8Z,11Z,14Z,17Z)-2OH(5S,6R)/24:0); PA(20:4(8Z,11Z,14Z,17Z)-2OH(5S,6R)/24:1(15Z)); PA(20:4(8Z,11Z,14Z,17Z)-2OH(5S,6R)/2:0); PA(20:4(8Z,11Z,14Z,17Z)-2OH(5S,6R)/8:0); PA(20:4(8Z,11Z,14Z,17Z)-2OH(5S,6R)/a-13:0); PA(20:4(8Z,11Z,14Z,17Z)-2OH(5S,6R)/a-15:0); PA(20:4(8Z,11Z,14Z,17Z)-2OH(5S,6R)/a-17:0); PA(20:4(8Z,11Z,14Z,17Z)-2OH(5S,6R)/a-21:0); PA(20:4(8Z,11Z,14Z,17Z)-2OH(5S,6R)/a-25:0); PA(20:4(8Z,11Z,14Z,17Z)-2OH(5S,6R)/i-12:0); PA(20:4(8Z,11Z,14Z,17Z)-2OH(5S,6R)/i-13:0); PA(20:4(8Z,11Z,14Z,17Z)-2OH(5S,6R)/i-14:0); PA(20:4(8Z,11Z,14Z,17Z)-2OH(5S,6R)/i-15:0); PA(20:4(8Z,11Z,14Z,17Z)-2OH(5S,6R)/i-16:0); PA(20:4(8Z,11Z,14Z,17Z)-2OH(5S,6R)/i-17:0); PA(20:4(8Z,11Z,14Z,17Z)-2OH(5S,6R)/i-18:0); PA(20:4(8Z,11Z,14Z,17Z)-2OH(5S,6R)/i-19:0); PA(20:4(8Z,11Z,14Z,17Z)-2OH(5S,6R)/i-20:0); PA(20:4(8Z,11Z,14Z,17Z)-2OH(5S,6R)/i-21:0); PA(20:4(8Z,11Z,14Z,17Z)-2OH(5S,6R)/i-22:0); PA(20:4(8Z,11Z,14Z,17Z)-2OH(5S,6R)/i-24:0); PA(20:4(8Z,11Z,14Z,17Z)-2OH(5S,6R)/P-16:0); PA(20:4(8Z,11Z,14Z,17Z)/14:0); PA(20:4(8Z,11Z,14Z,17Z)/14:1(9Z)); PA(20:4(8Z,11Z,14Z,17Z)/15:0); PA(20:4(8Z,11Z,14Z,17Z)/16:0); PA(20:4(8Z,11Z,14Z,17Z)/16:1(9Z)); PA(20:4(8Z,11Z,14Z,17Z)/18:0); PA(20:4(8Z,11Z,14Z,17Z)/18:1(11Z)); PA(20:4(8Z,11Z,14Z,17Z)/18:1(12Z)-2OH(9,10)); PA(20:4(8Z,11Z,14Z,17Z)/18:1(12Z)-O(9S,10R)); PA(20:4(8Z,11Z,14Z,17Z)/18:1(9Z)); PA(20:4(8Z,11Z,14Z,17Z)/18:1(9Z)-O(12,13)); PA(20:4(8Z,11Z,14Z,17Z)/18:2(10E,12Z)+=O(9)); PA(20:4(8Z,11Z,14Z,17Z)/18:2(9Z,11E)+=O(13)); PA(20:4(8Z,11Z,14Z,17Z)/18:2(9Z,12Z)); PA(20:4(8Z,11Z,14Z,17Z)/18:3(10,12,15)-OH(9)); PA(20:4(8Z,11Z,14Z,17Z)/18:3(6Z,9Z,12Z)); PA(20:4(8Z,11Z,14Z,17Z)/18:3(9,11,15)-OH(13)); PA(20:4(8Z,11Z,14Z,17Z)/18:3(9Z,12Z,15Z)); PA(20:4(8Z,11Z,14Z,17Z)/18:4(6Z,9Z,12Z,15Z)); PA(20:4(8Z,11Z,14Z,17Z)/20:0); PA(20:4(8Z,11Z,14Z,17Z)/20:1(11Z)); PA(20:4(8Z,11Z,14Z,17Z)/20:2(11Z,14Z)); PA(20:4(8Z,11Z,14Z,17Z)/20:3(5Z,11Z,14Z)-O(8,9)); PA(20:4(8Z,11Z,14Z,17Z)/20:3(5Z,8Z,11Z)); PA(20:4(8Z,11Z,14Z,17Z)/20:3(5Z,8Z,11Z)-O(14R,15S)); PA(20:4(8Z,11Z,14Z,17Z)/20:3(5Z,8Z,14Z)-O(11S,12R)); PA(20:4(8Z,11Z,14Z,17Z)/20:3(6,8,11)-OH(5)); PA(20:4(8Z,11Z,14Z,17Z)/20:3(8Z,11Z,14Z)); PA(20:4(8Z,11Z,14Z,17Z)/20:3(8Z,11Z,14Z)-2OH(5,6)); PA(20:4(8Z,11Z,14Z,17Z)/20:3(8Z,11Z,14Z)-O(5,6)); PA(20:4(8Z,11Z,14Z,17Z)/20:4(5E,8Z,12Z,14Z)-OH(11R)); PA(20:4(8Z,11Z,14Z,17Z)/20:4(5Z,7E,11Z,14Z)-OH(9)); PA(20:4(8Z,11Z,14Z,17Z)/20:4(5Z,8Z,10E,14Z)-OH(12S)); PA(20:4(8Z,11Z,14Z,17Z)/20:4(5Z,8Z,11Z,13E)+=O(15)); PA(20:4(8Z,11Z,14Z,17Z)/20:4(5Z,8Z,11Z,13E)-OH(15S)); PA(20:4(8Z,11Z,14Z,17Z)/20:4(5Z,8Z,11Z,14Z)); PA(20:4(8Z,11Z,14Z,17Z)/20:4(5Z,8Z,11Z,14Z)-OH(16R)); PA(20:4(8Z,11Z,14Z,17Z)/20:4(5Z,8Z,11Z,14Z)-OH(17)); PA(20:4(8Z,11Z,14Z,17Z)/20:4(5Z,8Z,11Z,14Z)-OH(18R)); PA(20:4(8Z,11Z,14Z,17Z)/20:4(5Z,8Z,11Z,14Z)-OH(19S)); PA(20:4(8Z,11Z,14Z,17Z)/20:4(5Z,8Z,11Z,14Z)-OH(20)); PA(20:4(8Z,11Z,14Z,17Z)/20:4(6E,8Z,11Z,13E)-2OH(5S,15S)); PA(20:4(8Z,11Z,14Z,17Z)/20:4(6E,8Z,11Z,14Z)+=O(5)); PA(20:4(8Z,11Z,14Z,17Z)/20:4(6E,8Z,11Z,14Z)-OH(5S)); PA(20:4(8Z,11Z,14Z,17Z)/20:4(6Z,8E,10E,14Z)-2OH(5S,12R)); PA(20:4(8Z,11Z,14Z,17Z)/20:4(7E,9E,11Z,13E)-3OH(5S,6R,15S)); PA(20:4(8Z,11Z,14Z,17Z)/20:4(8Z,11Z,14Z,17Z)); PA(20:4(8Z,11Z,14Z,17Z)/20:4(8Z,11Z,14Z,17Z)-2OH(5S,6R)); PA(20:4(8Z,11Z,14Z,17Z)/20:5(5Z,8Z,10E,14Z,17Z)-OH(12)); PA(20:4(8Z,11Z,14Z,17Z)/20:5(5Z,8Z,11Z,14Z,16E)-OH(18)); PA(20:4(8Z,11Z,14Z,17Z)/20:5(5Z,8Z,11Z,14Z,16E)-OH(18R)); PA(20:4(8Z,11Z,14Z,17Z)/20:5(5Z,8Z,11Z,14Z,17Z)); PA(20:4(8Z,11Z,14Z,17Z)/20:5(6E,8Z,11Z,14Z,17Z)-OH(5)); PA(20:4(8Z,11Z,14Z,17Z)/20:5(7Z,9Z,11E,13E,17Z)-3OH(5,6,15)); PA(20:4(8Z,11Z,14Z,17Z)/22:0); PA(20:4(8Z,11Z,14Z,17Z)/22:1(13Z)); PA(20:4(8Z,11Z,14Z,17Z)/22:2(13Z,16Z)); PA(20:4(8Z,11Z,14Z,17Z)/22:4(7Z,10Z,13Z,16Z)); PA(20:4(8Z,11Z,14Z,17Z)/22:5(4Z,7Z,10Z,13Z,16Z)); PA(20:4(8Z,11Z,14Z,17Z)/22:5(4Z,7Z,10Z,13Z,19Z)-O(16,17)); PA(20:4(8Z,11Z,14Z,17Z)/22:5(7Z,10Z,13Z,16Z,19Z)); PA(20:4(8Z,11Z,14Z,17Z)/22:6(4Z,7Z,10Z,12E,16Z,19Z)-OH(14)); PA(20:4(8Z,11Z,14Z,17Z)/22:6(4Z,7Z,10Z,13E,15E,19Z)-OH(17)); PA(20:4(8Z,11Z,14Z,17Z)/22:6(4Z,7Z,10Z,13Z,16Z,19Z)); PA(20:4(8Z,11Z,14Z,17Z)/22:6(4Z,7Z,11E,13Z,15E,19Z)-2OH(10S,17)); PA(20:4(8Z,11Z,14Z,17Z)/22:6(4Z,8Z,10Z,13Z,16Z,19Z)-OH(7)); PA(20:4(8Z,11Z,14Z,17Z)/22:6(5Z,7Z,10Z,13Z,16Z,19Z)-OH(4)); PA(20:4(8Z,11Z,14Z,17Z)/22:6(5Z,8E,10Z,13Z,15E,19Z)-2OH(7S, 17S)); PA(20:4(8Z,11Z,14Z,17Z)/24:0); PA(20:4(8Z,11Z,14Z,17Z)/24:1(15Z)); PA(20:4(8Z,11Z,14Z,17Z)/5-iso PGF2VI); PA(20:4(8Z,11Z,14Z,17Z)/6 keto-PGF1alpha); PA(20:4(8Z,11Z,14Z,17Z)/LTE4); PA(20:4(8Z,11Z,14Z,17Z)/PGD1); PA(20:4(8Z,11Z,14Z,17Z)/PGD2); PA(20:4(8Z,11Z,14Z,17Z)/PGE1); PA(20:4(8Z,11Z,14Z,17Z)/PGE2); PA(20:4(8Z,11Z,14Z,17Z)/PGF1alpha); PA(20:4(8Z,11Z,14Z,17Z)/PGF2alpha); PA(20:4(8Z,11Z,14Z,17Z)/PGJ2); PA(20:4(8Z,11Z,14Z,17Z)/TXB2); PA(20:5(5Z,8Z,10E,14Z,17Z)-OH(12)/10:0); PA(20:5(5Z,8Z,10E,14Z,17Z)-OH(12)/12:0); PA(20:5(5Z,8Z,10E,14Z,17Z)-OH(12)/13:0); PA(20:5(5Z,8Z,10E,14Z,17Z)-OH(12)/14:0); PA(20:5(5Z,8Z,10E,14Z,17Z)-OH(12)/14:1(9Z)); PA(20:5(5Z,8Z,10E,14Z,17Z)-OH(12)/15:0); PA(20:5(5Z,8Z,10E,14Z,17Z)-OH(12)/16:0); PA(20:5(5Z,8Z,10E,14Z,17Z)-OH(12)/16:1(9Z)); PA(20:5(5Z,8Z,10E,14Z,17Z)-OH(12)/17:0); PA(20:5(5Z,8Z,10E,14Z,17Z)-OH(12)/18:0); PA(20:5(5Z,8Z,10E,14Z,17Z)-OH(12)/18:1(11Z)); PA(20:5(5Z,8Z,10E,14Z,17Z)-OH(12)/18:1(9Z)); PA(20:5(5Z,8Z,10E,14Z,17Z)-OH(12)/18:2(9Z,11Z)); PA(20:5(5Z,8Z,10E,14Z,17Z)-OH(12)/18:2(9Z,12Z)); PA(20:5(5Z,8Z,10E,14Z,17Z)-OH(12)/18:3(6Z,9Z,12Z)); PA(20:5(5Z,8Z,10E,14Z,17Z)-OH(12)/18:3(9Z,12Z,15Z)); PA(20:5(5Z,8Z,10E,14Z,17Z)-OH(12)/18:4(6Z,9Z,12Z,15Z)); PA(20:5(5Z,8Z,10E,14Z,17Z)-OH(12)/19:0); PA(20:5(5Z,8Z,10E,14Z,17Z)-OH(12)/19:2(10Z,13Z)); PA(20:5(5Z,8Z,10E,14Z,17Z)-OH(12)/20:0)